Folate metabolism in Dermacoccus nishinomiyaensis
Subsystem of Dermacoccus_nishinomiyaensis (opencobra/cobratoolbox), a genome-scale metabolic model of Dermacoccus nishinomiyaensis. It holds 24 reactions and 15 genes.

1. 4-amino-4-deoxychorismate synthase, EC 2.6.1.85
   chorismate + L-glutamine → 4-amino-4-deoxychorismate + L-glutamate(1-)  (cytosol)
   Genes: (g.244937.CDS.1274 or g.244937.CDS.236) or g.244937.CDS.236 or g.244937.CDS.1411

2. 4-aminobenzoate synthase, EC 4.1.3.38
   4-amino-4-deoxychorismate → 4-Aminobenzoate + H+ + pyruvate  (cytosol)
   Genes: g.244937.CDS.1875

3. dihydropteroate synthase
   2-Amino-4-hydroxy-6-hydroxymethyl-7,8-dihydropteridine + 4-Aminobenzoate → Dihydropteroate + H2O  (cytosol)
   Genes: g.244937.CDS.2354

4. dihydrofolate synthase, EC 6.3.2.12, 6.3.2.17
   ATP + Dihydropteroate + L-glutamate(1-) → ADP + 7,8-Dihydrofolate + H+ + phosphate  (cytosol)
   Genes: g.244937.CDS.1845 and g.244937.CDS.1845

5. dihydrofolate reductase
   7,8-Dihydrofolate + NADP+ ⇌ Folate + NADPH  (cytosol)
   Genes: g.244937.CDS.1877

6. Dihydrofolate Reductase, EC 1.5.1.3
   7,8-Dihydrofolate + H+ + NADPH ⇌ NADP+ + 5,6,7,8-Tetrahydrofolate  (cytosol)
   Genes: g.244937.CDS.1877

7. TetrahydrofolateL-glutamate gamma-ligase (ADP-forming), EC 6.3.2.17
   ATP + L-glutamate(1-) + 5,6,7,8-Tetrahydrofolate → ADP + H+ + phosphate + Tetrahydrofolyl-[Glu](2)  (cytosol)
   Genes: g.244937.CDS.1845 and g.244937.CDS.1845

8. Formate-Tetrahydrofolate Ligase
   ATP + Formate + 5,6,7,8-Tetrahydrofolate → 10-Formyltetrahydrofolate + ADP + phosphate  (cytosol)
   Genes: g.244937.CDS.2470

9. Folylpolyglutamate Synthetase (10Fthf)
   10-Formyltetrahydrofolate + ATP + 4 L-glutamate(1-) → 10-formyltetrahydrofolate-[Glu](5) + ADP + 3 H2O + H+ + phosphate  (cytosol)
   Genes: g.244937.CDS.1845 and g.244937.CDS.1845

10. Methenyltetrahydrofolate Cyclohydrolase, EC 1.5.1.15, 3.5.4.9
   H2O + 5,10-Methenyltetrahydrofolate ⇌ 10-Formyltetrahydrofolate + H+  (cytosol)
   Genes: g.244937.CDS.2470 or (g.244937.CDS.2687 and g.244937.CDS.2687)

11. Glutamate formiminotransferase (EC 2.1.2.5) @ Glutamate formyltransferase
   5-Formiminotetrahydrofolate + L-glutamate(1-) ⇌ N-Formimidoyl-L-glutamate + H+ + 5,6,7,8-Tetrahydrofolate  (cytosol)
   Genes: g.244937.CDS.1885

12. Glycine Cleavage System, EC 1.4.4.2, 1.8.1.4, 2.1.2.10
   Glycine + NAD+ + 5,6,7,8-Tetrahydrofolate → CO2 + 5,10-Methylenetetrahydrofolate + NADH + Ammonium  (cytosol)
   Genes: g.244937.CDS.2589

13. methylenetetrahydrofolate reductase NADPH2
   5-Methyltetrahydrofolate + NADP+ ⇌ 2 H+ + 5,10-Methylenetetrahydrofolate + NADPH  (cytosol)
   Genes: g.244937.CDS.2285

14. Methylenetetrahydrofolate Dehydrogenase (NADP), EC 1.5.1.5
   5,10-Methylenetetrahydrofolate + NADP+ ⇌ 5,10-Methenyltetrahydrofolate + NADPH  (cytosol)
   Genes: g.244937.CDS.2687 and g.244937.CDS.2687

15. aminomethyltransferase
   5-formyltetrahydrofolate(2-) + H+ ⇌ H2O + 5,10-Methenyltetrahydrofolate  (cytosol)
   Genes: g.244937.CDS.2589

16. Methylenetetrahydrofolate Dehydrogenase (NAD), EC 1.5.1.15
   5,10-Methylenetetrahydrofolate + NAD+ ⇌ 5,10-Methenyltetrahydrofolate + NADH  (cytosol)

17. 5-Methyltetrahydrofolate:NAD+ Oxidoreductase / Ec:1.5.1.20
   5-Methyltetrahydrofolate + NAD+ ⇌ 2 H+ + 5,10-Methylenetetrahydrofolate + NADH  (cytosol)
   Genes: g.244937.CDS.2285

18. dihydropteroate synthase, EC 2.5.1.15
   2-Amino-4-hydroxy-6-hydroxymethyl-7,8-dihydropteridine diphosphate + 4-Aminobenzoate → Dihydropteroate + Diphosphate  (cytosol)
   Genes: g.244937.CDS.2354

19. 5-Formethyltetrahydrofolate Cyclo-Ligase, EC 6.3.3.2
   5-formyltetrahydrofolate(2-) + ATP → ADP + 5,10-Methenyltetrahydrofolate + phosphate  (cytosol)
   Genes: g.244937.CDS.2529

20. 2-amino-4-hydroxy-6-hydroxymethyldihydropteridine diphosphokinase
   2-Amino-4-hydroxy-6-hydroxymethyl-7,8-dihydropteridine + ATP → 2-Amino-4-hydroxy-6-hydroxymethyl-7,8-dihydropteridine diphosphate + AMP + H+  (cytosol)
   Genes: g.244937.CDS.2044

21. GTP 7, 8-8, 9-Dihydrolase, EC 3.5.4.16
   GTP + H2O → Formamidopyrimidine nucleoside triphosphate  (cytosol)
   Genes: g.244937.CDS.2255

22. Formamidopyrimidine Nucleoside Triphosphate 7, 8-8, 9-Dihydrolase, EC 3.5.4.16
   Formamidopyrimidine nucleoside triphosphate + H2O → 2,5-Diaminopyrimidine nucleoside triphosphate + Formate + H+  (cytosol)
   Genes: g.244937.CDS.2255

23. GTP 7, 8-8, 9-Dihydrolase, EC 3.5.4.16
   2,5-Diaminopyrimidine nucleoside triphosphate → 2,5-Diamino-6-(5-triphosphoryl-3,4-trihydroxy-2-oxopentyl)- amino-4-oxopyrimidine  (cytosol)
   Genes: g.244937.CDS.2255

24. 2-Amino-4-Hydroxy-6- (Erythro-1, 2, 3-Trihydroxypropyl) Dihydropteridine Triphosphate 7, 8-8, 9-Dihydrolase, EC 3.5.4.16
   7,8-dihydroneopterin 3-triphosphate(4-) + H2O → 2,5-Diamino-6-(5-triphosphoryl-3,4-trihydroxy-2-oxopentyl)- amino-4-oxopyrimidine  (cytosol)
   Genes: g.244937.CDS.2255

Genes: g.244937.CDS.1875, g.244937.CDS.1274, g.244937.CDS.236, g.244937.CDS.1411, g.244937.CDS.1877, g.244937.CDS.1845, g.244937.CDS.2354, g.244937.CDS.2589, g.244937.CDS.2529, g.244937.CDS.2470, g.244937.CDS.1885, g.244937.CDS.2044, g.244937.CDS.2285, g.244937.CDS.2687, g.244937.CDS.2255